# Carbon metabolism - Geobacillus thermoleovorans KCTC 3570
KEGG pathway gtk01200
Organism: Geobacillus thermoleovorans KCTC 3570 (Prokaryotes > Bacteria > Bacilli > Geobacillus)
Derived from the reference map by orthology, which does not show that the pathway is active here.
Class: Pathway map

Carbon metabolism is the most basic aspect of life. This map presents an overall view of central carbon metabolism, where the number of carbons is shown for each compound denoted by a circle, excluding a cofactor (CoA, CoM, THF, or THMPT) that is replaced by an asterisk. The map contains carbon utilization pathways of glycolysis (map00010), pentose phosphate pathway (map00030), and citrate cycle (map00020), and six known carbon fixation pathways (map00710 and map00720) as well as some pathways of methane metabolism (map00680). The six carbon fixation pathways are: (1) reductive pentose phosphate cycle (Calvin cycle) in plants and cyanobacteria that perform oxygenic photosynthesis, (2) reductive citrate cycle in photosynthetic green sulfur bacteria and some chemolithoautotrophs, (3) 3-hydroxypropionate bi-cycle in photosynthetic green nonsulfur bacteria, two variants of 4-hydroxybutyrate pathways in Crenarchaeota called (4) hydroxypropionate-hydroxybutyrate cycle and (5) dicarboxylate-hydroxybutyrate cycle, and (6) reductive acetyl-CoA pathway in methanogenic bacteria.

## Glycolysis (Embden-Meyerhof pathway), glucose => pyruvate (module M00001, complete in this genome)
Step 1: alpha-D-Glucose => alpha-D-Glucose 6-phosphate. ATP + alpha-D-Glucose <=> ADP + alpha-D-Glucose 6-phosphate (R01786, EC 2.7.1.2). Catalysed by glucokinase: GT3570_11850.
Step 2: alpha-D-Glucose 6-phosphate <=> D-Fructose 6-phosphate (R13199, EC 5.3.1.9). Catalysed by glucose-6-phosphate isomerase: GT3570_14310.
Step 3: D-Fructose 6-phosphate => D-Fructose 1,6-bisphosphate. ATP + D-Fructose 6-phosphate <=> ADP + D-Fructose 1,6-bisphosphate (R00756, EC 2.7.1.11). Catalysed by 6-phosphofructokinase 1: GT3570_13435.
Step 4: D-Fructose 1,6-bisphosphate <=> Glycerone phosphate + D-Glyceraldehyde 3-phosphate (R01068, EC 4.1.2.13). Catalysed by fructose-bisphosphate aldolase, class II: GT3570_08965, GT3570_16630.
Step 5: Glycerone phosphate <=> D-Glyceraldehyde 3-phosphate. D-Glyceraldehyde 3-phosphate <=> Glycerone phosphate (R01015, EC 5.3.1.1). Catalysed by triosephosphate isomerase (TIM): tpiA (GT3570_14890).
Step 6: D-Glyceraldehyde 3-phosphate <=> 3-Phospho-D-glyceroyl phosphate. D-Glyceraldehyde 3-phosphate + Orthophosphate + NAD+ <=> 3-Phospho-D-glyceroyl phosphate + NADH + H+ (R01061, EC 1.2.1.12, 1.2.1.59). Catalysed by glyceraldehyde 3-phosphate dehydrogenase (phosphorylating): GT3570_14900; glyceraldehyde-3-phosphate dehydrogenase (NAD(P)+) (phosphorylating): GT3570_13360. Alternatively: D-Glyceraldehyde 3-phosphate + Orthophosphate + NADP+ <=> 3-Phospho-D-glyceroyl phosphate + NADPH + H+ (R01063, EC 1.2.1.59). Catalysed by glyceraldehyde-3-phosphate dehydrogenase (NAD(P)+) (phosphorylating): GT3570_13360.
Step 7: 3-Phospho-D-glyceroyl phosphate <=> 3-Phospho-D-glycerate. ATP + 3-Phospho-D-glycerate <=> ADP + 3-Phospho-D-glyceroyl phosphate (R01512, EC 2.7.2.3). Catalysed by phosphoglycerate kinase: pgk (GT3570_14895).
Step 8: 3-Phospho-D-glycerate <=> 2-Phospho-D-glycerate. 2-Phospho-D-glycerate <=> 3-Phospho-D-glycerate (R01518, EC 5.4.2.12). Catalysed by 2,3-bisphosphoglycerate-independent phosphoglycerate mutase: GT3570_14885.
Step 9: 2-Phospho-D-glycerate <=> Phosphoenolpyruvate. 2-Phospho-D-glycerate <=> Phosphoenolpyruvate + H2O (R00658, EC 4.2.1.11). Catalysed by enolase 1/2/3: eno (GT3570_14880).
Step 10: Phosphoenolpyruvate => Pyruvate. ATP + Pyruvate <=> ADP + Phosphoenolpyruvate (R00200, EC 2.7.1.40). Catalysed by pyruvate kinase: GT3570_13430, GT3570_14725.

## Citrate cycle (TCA cycle, Krebs cycle) (module M00009, complete in this genome)
Step 1: Acetyl-CoA + Oxaloacetate <=> Citrate. Citrate + CoA <=> Acetyl-CoA + H2O + Oxaloacetate (R00351, EC 2.3.3.1). Catalysed by citrate synthase: GT3570_13415.
Step 2: Citrate => Isocitrate. Citrate <=> cis-Aconitate + H2O (R01325, EC 4.2.1.3). Catalysed by aconitate hydratase: GT3570_06410. Then: Isocitrate <=> cis-Aconitate + H2O (R01900, EC 4.2.1.3). Catalysed by aconitate hydratase: GT3570_06410. Alternatively: Citrate <=> Isocitrate (R01324, EC 4.2.1.3). Catalysed by aconitate hydratase: GT3570_06410.
Step 3: Isocitrate => 2-Oxoglutarate. Isocitrate + NADP+ <=> Oxalosuccinate + NADPH + H+ (R01899, EC 1.1.1.42). Catalysed by isocitrate dehydrogenase: GT3570_13410. Then: Oxalosuccinate <=> 2-Oxoglutarate + CO2 (R00268, EC 1.1.1.42). Catalysed by isocitrate dehydrogenase: GT3570_13410. Alternatively: Isocitrate + NADP+ <=> 2-Oxoglutarate + CO2 + NADPH + H+ (R00267, EC 1.1.1.42). Catalysed by isocitrate dehydrogenase: GT3570_13410.
Step 4: 2-Oxoglutarate + Enzyme N6-(lipoyl)lysine => [Dihydrolipoyllysine-residue succinyltransferase] S-succinyldihydrolipoyllysine. 2-Oxoglutarate + Thiamin diphosphate <=> 3-Carboxy-1-hydroxypropyl-ThPP + CO2 (R00621, EC 1.2.4.2). Catalysed by 2-oxoglutarate dehydrogenase E1 component: GT3570_04820. Then: 3-Carboxy-1-hydroxypropyl-ThPP + Enzyme N6-(lipoyl)lysine <=> [Dihydrolipoyllysine-residue succinyltransferase] S-succinyldihydrolipoyllysine + Thiamin diphosphate (R03316, EC 1.2.4.2). Catalysed by 2-oxoglutarate dehydrogenase E1 component: GT3570_04820. Alternatively: 2-Oxoglutarate + Enzyme N6-(lipoyl)lysine <=> [Dihydrolipoyllysine-residue succinyltransferase] S-succinyldihydrolipoyllysine + CO2 (R01700, EC 1.2.4.2). Catalysed by 2-oxoglutarate dehydrogenase E1 component: GT3570_04820.
Step 5: [Dihydrolipoyllysine-residue succinyltransferase] S-succinyldihydrolipoyllysine => Succinyl-CoA + Enzyme N6-(dihydrolipoyl)lysine. Succinyl-CoA + Enzyme N6-(dihydrolipoyl)lysine <=> CoA + [Dihydrolipoyllysine-residue succinyltransferase] S-succinyldihydrolipoyllysine (R02570, EC 2.3.1.61). Catalysed by 2-oxoglutarate dehydrogenase E2 component (dihydrolipoamide succinyltransferase): GT3570_04825.
Step 6: Enzyme N6-(dihydrolipoyl)lysine => Enzyme N6-(lipoyl)lysine. Enzyme N6-(dihydrolipoyl)lysine + NAD+ <=> Enzyme N6-(lipoyl)lysine + NADH + H+ (R07618, EC 1.8.1.4). Catalysed by dihydrolipoyl dehydrogenase: GT3570_05005, GT3570_11290.
  Alternative to steps 4-5: 2-Oxoglutarate <=> Succinyl-CoA. 2 Reduced ferredoxin + Succinyl-CoA + CO2 + 2 H+ <=> 2 Oxidized ferredoxin + 2-Oxoglutarate + CoA (R01197, EC 1.2.7.11, 1.2.7.3). Catalysed by 2-oxoglutarate/2-oxoacid ferredoxin oxidoreductase subunit alpha: GT3570_06155; 2-oxoglutarate/2-oxoacid ferredoxin oxidoreductase subunit beta: GT3570_06160.
Step 7: Succinyl-CoA <=> Succinate. ATP + Succinate + CoA <=> ADP + Orthophosphate + Succinyl-CoA (R00405, EC 6.2.1.5). Catalysed by succinyl-CoA synthetase alpha subunit: GT3570_05690; succinyl-CoA synthetase beta subunit: sucC (GT3570_05685).
Step 8: Succinate <=> Fumarate. Quinone + Succinate <=> Hydroquinone + Fumarate (R02164, EC 1.3.5.1). Catalysed by succinate dehydrogenase flavoprotein subunit: sdhA (GT3570_13095); succinate dehydrogenase iron-sulfur subunit: sdhB (GT3570_13090); succinate dehydrogenase cytochrome b subunit: GT3570_13100.
Step 9: Fumarate <=> (S)-Malate. (S)-Malate <=> Fumarate + H2O (R01082, EC 4.2.1.2). Catalysed by fumarate hydratase, class I: GT3570_02105; fumarate hydratase, class II: GT3570_01345.
Step 10: (S)-Malate => Oxaloacetate. (S)-Malate + NAD+ <=> Oxaloacetate + NADH + H+ (R00342, EC 1.1.1.37). Catalysed by malate dehydrogenase: GT3570_13405. Alternatively: (S)-Malate + Quinone <=> Oxaloacetate + Hydroquinone (R00361, EC 1.1.5.4). Catalysed by malate dehydrogenase (quinone): GT3570_06660.

## Pentose phosphate pathway, non-oxidative phase, fructose-6P => ribose-5P (module M00007, complete in this genome)
Step 1: D-Fructose 6-phosphate + D-Glyceraldehyde 3-phosphate <=> D-Erythrose 4-phosphate + D-Xylulose 5-phosphate (R01067, EC 2.2.1.1). Catalysed by transketolase: GT3570_06315.
Step 2: D-Erythrose 4-phosphate + D-Fructose 6-phosphate <=> Sedoheptulose 7-phosphate + D-Glyceraldehyde 3-phosphate. Sedoheptulose 7-phosphate + D-Glyceraldehyde 3-phosphate <=> D-Erythrose 4-phosphate + D-Fructose 6-phosphate (R08575, EC 2.2.1.2). Catalysed by transaldolase: GT3570_16625.
Step 3: Sedoheptulose 7-phosphate + D-Glyceraldehyde 3-phosphate <=> D-Ribose 5-phosphate + D-Xylulose 5-phosphate (R01641, EC 2.2.1.1). Catalysed by transketolase: GT3570_06315.
Step 4: D-Xylulose 5-phosphate <=> D-Ribulose 5-phosphate. D-Ribulose 5-phosphate <=> D-Xylulose 5-phosphate (R01529, EC 5.1.3.1). Catalysed by ribulose-phosphate 3-epimerase: GT3570_05530.
Step 5: D-Ribulose 5-phosphate <=> D-Ribose 5-phosphate. D-Ribose 5-phosphate <=> D-Ribulose 5-phosphate (R01056, EC 5.3.1.6). Catalysed by ribose 5-phosphate isomerase B: GT3570_16545.

## Formaldehyde assimilation, ribulose monophosphate pathway (module M00345, complete in this genome)
Step 1: D-Ribulose 5-phosphate + Formaldehyde <=> D-arabino-Hex-3-ulose 6-phosphate (R05338, EC 4.1.2.43). Catalysed by 3-hexulose-6-phosphate synthase: GT3570_09830.
Step 2: D-arabino-Hex-3-ulose 6-phosphate <=> D-Fructose 6-phosphate (R05339, EC 5.3.1.27). Catalysed by 6-phospho-3-hexuloisomerase: GT3570_09825.
Step 3: D-Fructose 6-phosphate => D-Fructose 1,6-bisphosphate. Reaction R00756 (GT3570_13435), as in step 3 of module M00001.
Step 4: D-Fructose 1,6-bisphosphate <=> D-Glyceraldehyde 3-phosphate. Reaction R01068 (GT3570_08965, GT3570_16630), as in step 4 of module M00001.

## Glyoxylate cycle (module M00012, complete in this genome)
Step 1: Acetyl-CoA + Oxaloacetate <=> Citrate. Reaction R00351 (GT3570_13415), as in step 1 of module M00009.
Step 2: Citrate => cis-Aconitate. Reaction R01325 (GT3570_06410), as in step 2 of module M00009.
Step 3: cis-Aconitate => Isocitrate. Reaction R01900 (GT3570_06410), as in step 2 of module M00009.
Step 4: Isocitrate => Glyoxylate. Isocitrate <=> Succinate + Glyoxylate (R00479, EC 4.1.3.1). Catalysed by isocitrate/methylisocitrate lyase: GT3570_03250.
Step 5: Acetyl-CoA + Glyoxylate <=> (S)-Malate. (S)-Malate + CoA <=> Acetyl-CoA + H2O + Glyoxylate (R00472, EC 2.3.3.9). Catalysed by malate synthase: GT3570_07395.
Step 6: (S)-Malate <=> Oxaloacetate. Reaction R00342 (GT3570_13405), as in step 10 of module M00009.

## Glycine cleavage system (module M00621, complete in this genome)
Step 1: Glycine + Lipoylprotein <=> [Protein]-S8-aminomethyldihydrolipoyllysine + CO2 (R03425, EC 1.4.4.2). Catalysed by glycine cleavage system P protein (glycine dehydrogenase) subunit 1: GT3570_11765; glycine cleavage system P protein (glycine dehydrogenase) subunit 2: GT3570_11760.
Step 2: [Protein]-S8-aminomethyldihydrolipoyllysine + Tetrahydrofolate <=> Dihydrolipoylprotein + 5,10-Methylenetetrahydrofolate + Ammonia (R04125, EC 2.1.2.10). Catalysed by glycine cleavage system T protein (aminomethyltransferase): GT3570_11770.
Step 3: Dihydrolipoylprotein => Lipoylprotein. Dihydrolipoylprotein + NAD+ <=> Lipoylprotein + NADH + H+ (R03815, EC 1.8.1.4). Catalysed by dihydrolipoyl dehydrogenase: GT3570_05005, GT3570_11290.
Step 4: From the substrate of step 2: Glycine + Tetrahydrofolate => Ammonia + 5,10-Methylenetetrahydrofolate. Glycine + Tetrahydrofolate + NAD+ <=> 5,10-Methylenetetrahydrofolate + Ammonia + CO2 + NADH + H+ (R01221, EC 1.4.1.27). Catalysed by glycine cleavage system P protein (glycine dehydrogenase) subunit 1: GT3570_11765; glycine cleavage system P protein (glycine dehydrogenase) subunit 2: GT3570_11760; dihydrolipoyl dehydrogenase: GT3570_05005, GT3570_11290; glycine cleavage system T protein (aminomethyltransferase): GT3570_11770; glycine cleavage system H protein: GT3570_14665.

## Cysteine biosynthesis, serine => cysteine (module M00021, complete in this genome)
Step 1: L-Serine => O-Acetyl-L-serine. L-Serine + Acetyl-CoA <=> O-Acetyl-L-serine + CoA (R00586, EC 2.3.1.30). Catalysed by serine O-acetyltransferase: GT3570_00485.
Step 2: O-Acetyl-L-serine + Hydrogen sulfide => L-Cysteine. O-Acetyl-L-serine + Hydrogen sulfide <=> L-Cysteine + Acetate (R00897, EC 2.5.1.47). Catalysed by cysteine synthase: GT3570_00330, GT3570_07350.

## Phosphate acetyltransferase-acetate kinase pathway, acetyl-CoA => acetate (module M00579, complete in this genome)
Step 1: Acetyl-CoA <=> Acetyl phosphate. Acetyl-CoA + Orthophosphate <=> CoA + Acetyl phosphate (R00230, EC 2.3.1.8). Catalysed by phosphate acetyltransferase: eutD (GT3570_16775); putative phosphotransacetylase: GT3570_04620.
Step 2: Acetyl phosphate <=> Acetate. ATP + Acetate <=> ADP + Acetyl phosphate (R00315, EC 2.7.2.1). Catalysed by acetate kinase: GT3570_13630.

## Reductive pentose phosphate cycle (Calvin cycle) (module M00165, partly present)
Step 1: CO2 + D-Ribulose 1,5-bisphosphate => 3-Phospho-D-glycerate. Reaction R00024. No gene is listed for this step.
Step 2: 3-Phospho-D-glycerate <=> 3-Phospho-D-glyceroyl phosphate. Reaction R01512 (pgk), as in step 7 of module M00001.
Step 3: 3-Phospho-D-glyceroyl phosphate <=> D-Glyceraldehyde 3-phosphate. Reaction R01061 (GT3570_14900, GT3570_13360), as in step 6 of module M00001. Alternatively: Reaction R01063 (GT3570_13360), as in step 6 of module M00001.
Step 4: D-Glyceraldehyde 3-phosphate <=> Glycerone phosphate. Reaction R01015 (tpiA), as in step 5 of module M00001.
Step 5: D-Glyceraldehyde 3-phosphate + Glycerone phosphate <=> D-Fructose 1,6-bisphosphate. Reaction R01068 (GT3570_08965, GT3570_16630), as in step 4 of module M00001.
Step 6: D-Fructose 1,6-bisphosphate => D-Fructose 6-phosphate. D-Fructose 1,6-bisphosphate + H2O <=> D-Fructose 6-phosphate + Orthophosphate (R00762, EC 3.1.3.11). Catalysed by fructose-1,6-bisphosphatase II: glpX (GT3570_16615).
Step 7: D-Fructose 6-phosphate + D-Glyceraldehyde 3-phosphate <=> D-Erythrose 4-phosphate + D-Xylulose 5-phosphate. Reaction R01067 (GT3570_06315), as in step 1 of module M00007.
Step 8: D-Erythrose 4-phosphate + Glycerone phosphate => Sedoheptulose 1,7-bisphosphate. Sedoheptulose 1,7-bisphosphate <=> Glycerone phosphate + D-Erythrose 4-phosphate (R01829, EC 4.1.2.13). Catalysed by fructose-bisphosphate aldolase, class II: GT3570_08965, GT3570_16630.
Step 9: From the product of step 7: D-Erythrose 4-phosphate + D-Fructose 6-phosphate <=> Sedoheptulose 7-phosphate + D-Glyceraldehyde 3-phosphate. Reaction R08575 (GT3570_16625), as in step 2 of module M00007.
Step 10: From the product of step 8: Sedoheptulose 1,7-bisphosphate => Sedoheptulose 7-phosphate. Reaction R01845. No gene is listed for this step.
Step 11: Sedoheptulose 7-phosphate + D-Glyceraldehyde 3-phosphate <=> D-Ribose 5-phosphate + D-Xylulose 5-phosphate. Reaction R01641 (GT3570_06315), as in step 3 of module M00007.
Step 12: D-Ribose 5-phosphate <=> D-Ribulose 5-phosphate. Reaction R01056 (GT3570_16545), as in step 5 of module M00007.
Step 13: From the product of step 11: D-Xylulose 5-phosphate <=> D-Ribulose 5-phosphate. Reaction R01529 (GT3570_05530), as in step 4 of module M00007.
Step 14: D-Ribulose 5-phosphate => D-Ribulose 1,5-bisphosphate. Reaction R01523. No gene is listed for this step.

## Pentose phosphate pathway (Pentose phosphate cycle) (module M00004, partly present)
Step 1: beta-D-Glucose 6-phosphate => D-Glucono-1,5-lactone 6-phosphate. beta-D-Glucose 6-phosphate + NADP+ <=> D-Glucono-1,5-lactone 6-phosphate + NADPH + H+ (R02736, EC 1.1.1.363, 1.1.1.49). Catalysed by glucose-6-phosphate 1-dehydrogenase: GT3570_09800, GT3570_11125. Alternatively: beta-D-Glucose 6-phosphate + NAD+ <=> D-Glucono-1,5-lactone 6-phosphate + NADH + H+ (R10907, EC 1.1.1.363). Catalysed by glucose-6-phosphate 1-dehydrogenase: GT3570_09800, GT3570_11125.
Step 2: D-Glucono-1,5-lactone 6-phosphate => 6-Phospho-D-gluconate. Reaction R02035. No gene is listed for this step.
Step 3: 6-Phospho-D-gluconate => D-Ribulose 5-phosphate. 6-Phospho-D-gluconate + NADP+ <=> D-Ribulose 5-phosphate + CO2 + NADPH + H+ (R01528, EC 1.1.1.44). Catalysed by 6-phosphogluconate dehydrogenase: GT3570_09795, GT3570_11170. Alternatively: 6-Phospho-D-gluconate + NAD+ <=> D-Ribulose 5-phosphate + CO2 + NADH + H+ (R10221, EC 1.1.1.343). Catalysed by 6-phosphogluconate dehydrogenase: GT3570_09795, GT3570_11170.
Step 4: D-Ribulose 5-phosphate <=> D-Xylulose 5-phosphate. Reaction R01529 (GT3570_05530), as in step 4 of module M00007.
Step 5: From the product of step 3: D-Ribulose 5-phosphate <=> D-Ribose 5-phosphate. Reaction R01056 (GT3570_16545), as in step 5 of module M00007.
Step 6: D-Ribose 5-phosphate + D-Xylulose 5-phosphate <=> Sedoheptulose 7-phosphate + D-Glyceraldehyde 3-phosphate. Reaction R01641 (GT3570_06315), as in step 3 of module M00007.
Step 7: Sedoheptulose 7-phosphate + D-Glyceraldehyde 3-phosphate <=> D-Erythrose 4-phosphate + D-Fructose 6-phosphate. Reaction R08575 (GT3570_16625), as in step 2 of module M00007.
Step 8: D-Erythrose 4-phosphate + D-Xylulose 5-phosphate <=> D-Fructose 6-phosphate + D-Glyceraldehyde 3-phosphate. Reaction R01067 (GT3570_06315), as in step 1 of module M00007.
Step 9: D-Fructose 6-phosphate <=> alpha-D-Glucose 6-phosphate. Reaction R13199 (GT3570_14310), as in step 2 of module M00001.
Step 10: alpha-D-Glucose 6-phosphate <=> beta-D-Glucose 6-phosphate (R02739, EC 5.3.1.9). Catalysed by glucose-6-phosphate isomerase: GT3570_14310.

## Reductive citrate cycle (Arnon-Buchanan cycle) (module M00173, partly present)
Step 1: Acetyl-CoA <=> Pyruvate. 2 Reduced ferredoxin + Acetyl-CoA + CO2 + 2 H+ <=> 2 Oxidized ferredoxin + Pyruvate + CoA (R01196, EC 1.2.7.11). Catalysed by 2-oxoglutarate/2-oxoacid ferredoxin oxidoreductase subunit alpha: GT3570_06155; 2-oxoglutarate/2-oxoacid ferredoxin oxidoreductase subunit beta: GT3570_06160.
Step 2: Pyruvate => Phosphoenolpyruvate. Reaction R00199 or R00206. No gene is listed for this step.
Step 3: Phosphoenolpyruvate => Oxaloacetate. Reaction R00345. No gene is listed for this step.
  Alternative to steps 2-3: Pyruvate => Oxaloacetate. ATP + Pyruvate + HCO3- <=> ADP + Orthophosphate + Oxaloacetate (R00344, EC 6.4.1.1). Catalysed by pyruvate carboxylase: GT3570_05090.
Step 4: Oxaloacetate <=> (S)-Malate. Reaction R00342 (GT3570_13405), as in step 10 of module M00009.
Step 5: (S)-Malate <=> Fumarate. Reaction R01082 (GT3570_02105, GT3570_01345), as in step 9 of module M00009.
Step 6: Fumarate <=> Succinate. Reaction R02164 (sdhA, sdhB, GT3570_13100), as in step 8 of module M00009.
Step 7: Succinate <=> Succinyl-CoA. Reaction R00405 (GT3570_05690, sucC), as in step 7 of module M00009.
Step 8: Succinyl-CoA <=> 2-Oxoglutarate. Reaction R01197 (GT3570_06155, GT3570_06160), as in the alternative to steps 4-5 of module M00009.
Step 9: 2-Oxoglutarate <=> Isocitrate. Reaction R00267 (GT3570_13410), as in step 3 of module M00009.
Step 10: Isocitrate => cis-Aconitate. Reaction R01900 (GT3570_06410), as in step 2 of module M00009.
Step 11: cis-Aconitate => Citrate. Reaction R01325 (GT3570_06410), as in step 2 of module M00009.
Step 12: Citrate => (3S)-Citryl-CoA. Reaction R01322. No gene is listed for this step.
Step 13: (3S)-Citryl-CoA => Oxaloacetate + Acetyl-CoA. Reaction R00354. No gene is listed for this step.

## Propanoyl-CoA metabolism, propanoyl-CoA => succinyl-CoA (module M00741, partly present)
Step 1: Propanoyl-CoA => (S)-Methylmalonyl-CoA. ATP + Propanoyl-CoA + HCO3- <=> ADP + Orthophosphate + (S)-Methylmalonyl-CoA (R01859, EC 6.4.1.3). Catalysed by propionyl-CoA carboxylase beta subunit: GT3570_11195.
Step 2: (S)-Methylmalonyl-CoA => (R)-Methylmalonyl-CoA. (R)-Methylmalonyl-CoA <=> (S)-Methylmalonyl-CoA (R02765, EC 5.1.99.1). Catalysed by methylmalonyl-CoA/ethylmalonyl-CoA epimerase: GT3570_11200.
Step 3: (R)-Methylmalonyl-CoA <=> Succinyl-CoA (R00833, EC 5.4.99.2). Catalysed by methylmalonyl-CoA mutase: GT3570_11240, GT3570_11245.

## Serine biosynthesis, glycerate-3P => serine (module M00020, partly present)
Step 1: 3-Phospho-D-glycerate => 3-Phosphonooxypyruvate. 3-Phospho-D-glycerate + NAD+ <=> 3-Phosphonooxypyruvate + NADH + H+ (R01513, EC 1.1.1.95). Catalysed by D-3-phosphoglycerate dehydrogenase / 2-oxoglutarate reductase: GT3570_10715.
Step 2: 3-Phosphonooxypyruvate => O-Phospho-L-serine. O-Phospho-L-serine + 2-Oxoglutarate <=> 3-Phosphonooxypyruvate + L-Glutamate (R04173, EC 2.6.1.52). Catalysed by phosphoserine aminotransferase: GT3570_03125.
Step 3: O-Phospho-L-serine => L-Serine. Reaction R00582. No gene is listed for this step.

## Further reactions
  Acetyl-CoA => Malonyl-CoA. ATP + Acetyl-CoA + HCO3- <=> ADP + Orthophosphate + Malonyl-CoA (R00742, EC 6.4.1.2). Catalysed by acetyl-CoA carboxylase, biotin carboxylase subunit: GT3570_07705, GT3570_11635; acetyl-CoA carboxylase carboxyl transferase subunit alpha: GT3570_13440; acetyl-CoA carboxylase carboxyl transferase subunit beta: GT3570_13445; acetyl-CoA carboxylase biotin carboxyl carrier protein: GT3570_07710, GT3570_11640.
  Crotonoyl-CoA <=> (S)-3-Hydroxybutanoyl-CoA. (S)-3-Hydroxybutanoyl-CoA <=> Crotonoyl-CoA + H2O (R03026, EC 4.2.1.150). Catalysed by short-chain-enoyl-CoA hydratase: GT3570_07720.
  (S)-3-Hydroxybutanoyl-CoA <=> Acetoacetyl-CoA. (S)-3-Hydroxybutanoyl-CoA + NAD+ <=> Acetoacetyl-CoA + NADH + H+ (R01975, EC 1.1.1.35). Catalysed by 3-hydroxyacyl-CoA dehydrogenase: GT3570_14685.
  Acetoacetyl-CoA <=> Acetyl-CoA. 2 Acetyl-CoA <=> CoA + Acetoacetyl-CoA (R00238, EC 2.3.1.9). Catalysed by acetyl-CoA C-acetyltransferase: GT3570_07990, GT3570_16680.
  (R)-3-Hydroxybutanoyl-CoA <=> Crotonoyl-CoA. (R)-3-Hydroxybutanoyl-CoA <=> Crotonoyl-CoA + H2O (R03027, EC 4.2.1.55). Catalysed by 3-hydroxybutyryl-CoA dehydratase: GT3570_10060, GT3570_13400.
  (2S)-Ethylmalonyl-CoA <=> (2R)-Ethylmalonyl-CoA (R09979, EC 5.1.99.1). Catalysed by methylmalonyl-CoA/ethylmalonyl-CoA epimerase: GT3570_11200.
  Glycine => L-Serine. 5,10-Methylenetetrahydrofolate + Glycine + H2O <=> Tetrahydrofolate + L-Serine (R00945, EC 2.1.2.1). Catalysed by glycine hydroxymethyltransferase: GT3570_16535.
  (S)-Malate <=> Pyruvate. (S)-Malate + NAD+ <=> Pyruvate + CO2 + NADH + H+ (R00214, EC 1.1.1.38). Catalysed by malate dehydrogenase (oxaloacetate-decarboxylating): GT3570_06905, GT3570_07400.
  Acetate => Acetyl-CoA. ATP + Acetate + CoA <=> AMP + Diphosphate + Acetyl-CoA (R00235, EC 6.2.1.1). Catalysed by acetyl-CoA synthetase: GT3570_13525, GT3570_13670, GT3570_13730.
  10-Formyltetrahydrofolate => 5,10-Methenyltetrahydrofolate. 5,10-Methenyltetrahydrofolate + H2O <=> 10-Formyltetrahydrofolate + H+ (R01655, EC 3.5.4.9). Catalysed by methylenetetrahydrofolate dehydrogenase (NADP+) / methenyltetrahydrofolate cyclohydrolase: GT3570_11620.
  5,10-Methenyltetrahydrofolate => 5,10-Methylenetetrahydrofolate. 5,10-Methylenetetrahydrofolate + NADP+ <=> 5,10-Methenyltetrahydrofolate + NADPH (R01220, EC 1.5.1.5). Catalysed by methylenetetrahydrofolate dehydrogenase (NADP+) / methenyltetrahydrofolate cyclohydrolase: GT3570_11620.
  Propanoyl-CoA => Propenoyl-CoA. Electron-transferring flavoprotein + Propanoyl-CoA <=> Reduced electron-transferring flavoprotein + Propenoyl-CoA (R04432, EC 1.3.8.1). Catalysed by butyryl-CoA dehydrogenase: GT3570_16665.
  3-Oxopropanoate => Acetyl-CoA. 3-Oxopropanoate + CoA + NAD+ <=> Acetyl-CoA + CO2 + NADH + H+ (R00705, EC 1.2.1.18, 1.2.1.27). Catalysed by malonate-semialdehyde dehydrogenase (acetylating) / methylmalonate-semialdehyde dehydrogenase: GT3570_06835, GT3570_08970, GT3570_09275.
  3-Oxopropanoate => Acetyl-CoA. 3-Oxopropanoate + CoA + NADP+ <=> Acetyl-CoA + CO2 + NADPH + H+ (R00706, EC 1.2.1.18). Catalysed by malonate-semialdehyde dehydrogenase (acetylating) / methylmalonate-semialdehyde dehydrogenase: GT3570_06835, GT3570_08970, GT3570_09275.
  Oxaloacetate => Phosphoenolpyruvate. ATP + Oxaloacetate <=> ADP + Phosphoenolpyruvate + CO2 (R00341, EC 4.1.1.49). Catalysed by phosphoenolpyruvate carboxykinase (ATP): GT3570_13940.
  D-Ribose 5-phosphate <=> 5-Phospho-alpha-D-ribose 1-diphosphate. ATP + D-Ribose 5-phosphate <=> AMP + 5-Phospho-alpha-D-ribose 1-diphosphate (R01049, EC 2.7.6.1). Catalysed by ribose-phosphate pyrophosphokinase: GT3570_00215.
  Pyruvate => Acetyl-CoA. Pyruvate + CoA + NAD+ <=> Acetyl-CoA + CO2 + NADH + H+ (R00209, EC 1.2.1.104). Catalysed by pyruvate dehydrogenase E1 component subunit alpha: GT3570_04990, GT3570_15780; pyruvate dehydrogenase E1 component subunit beta: GT3570_04995, GT3570_15775; dihydrolipoyl dehydrogenase: GT3570_05005, GT3570_11290; pyruvate dehydrogenase E2 component (dihydrolipoyllysine-residue acetyltransferase): GT3570_03430, GT3570_05000, GT3570_15785.
  Butanoyl-CoA => Crotonoyl-CoA. Butanoyl-CoA + FAD <=> FADH2 + Crotonoyl-CoA (R01175, EC 1.3.8.1). Catalysed by butyryl-CoA dehydrogenase: GT3570_16665.
  (S)-3-Hydroxybutanoyl-CoA <=> Acetoacetyl-CoA. (S)-3-Hydroxybutanoyl-CoA + NADP+ <=> Acetoacetyl-CoA + NADPH + H+ (R01976, EC 1.1.1.157). Catalysed by 3-hydroxybutyryl-CoA dehydrogenase: GT3570_06250, GT3570_09500, GT3570_16675.
  2-Oxoglutarate => Succinyl-CoA. 2-Oxoglutarate + CoA + NAD+ <=> Succinyl-CoA + CO2 + NADH + H+ (R08549, EC 1.2.1.105). Catalysed by 2-oxoglutarate dehydrogenase E1 component: GT3570_04820; dihydrolipoyl dehydrogenase: GT3570_05005, GT3570_11290; 2-oxoglutarate dehydrogenase E2 component (dihydrolipoamide succinyltransferase): GT3570_04825.
  alpha-D-Glucose 6-phosphate <=> beta-D-Fructose 6-phosphate (R02740, EC 5.3.1.9). Catalysed by glucose-6-phosphate isomerase: GT3570_14310.
  L-Serine => Ammonia + Pyruvate. L-Serine <=> Pyruvate + Ammonia (R00220, EC 4.3.1.17, 4.3.1.19). Catalysed by L-serine dehydratase: GT3570_05560, GT3570_05565; threonine dehydratase: GT3570_07670, GT3570_08475.
  Formate => CO2. Formate + NAD+ <=> H+ + CO2 + NADH (R00519, EC 1.17.1.9). Catalysed by formate dehydrogenase major subunit: GT3570_02260.
  D-Gluconic acid => 6-Phospho-D-gluconate. ATP + D-Gluconic acid <=> ADP + 6-Phospho-D-gluconate (R01737, EC 2.7.1.12). Catalysed by gluconokinase: GT3570_09195.
  Formaldehyde => Formate. S-(Hydroxymethyl)glutathione + NAD+ <=> S-Formylglutathione + NADH + H+ (R06983, EC 1.1.1.284). Catalysed by S-(hydroxymethyl)glutathione dehydrogenase / alcohol dehydrogenase: GT3570_13570.
  Formamide => Formate + Ammonia. Formamide + H2O <=> Formate + Ammonia (R00524, EC 3.5.1.49). Catalysed by formamidase: GT3570_06635.

## Modules complete in this genome
  Cysteine biosynthesis, serine => cysteine (M00021)
  Formaldehyde assimilation, ribulose monophosphate pathway (M00345)
  Citrate cycle, first carbon oxidation, oxaloacetate => 2-oxoglutarate (M00010)
  Citrate cycle, second carbon oxidation, 2-oxoglutarate => oxaloacetate (M00011)
  Glyoxylate cycle (M00012)
  Glycolysis, core module involving three-carbon compounds (M00002)
  PRPP biosynthesis, ribose-5P => PRPP (M00005)
  Glycolysis (Embden-Meyerhof pathway), glucose => pyruvate (M00001)
  Pentose phosphate pathway, non-oxidative phase, fructose-6P => ribose-5P (M00007)
  Citrate cycle (TCA cycle, Krebs cycle) (M00009)
  Glycine cleavage system (M00621)
  Phosphate acetyltransferase-acetate kinase pathway, acetyl-CoA => acetate (M00579)
  Pyruvate oxidation, pyruvate => acetyl-CoA (M00307)
